One subsystem of Model Exported from COBRA Toolbox (emilpaulitz/PCM), a genome-scale metabolic model of an organism or community that the file does not name: 1530 reactions and 107 genes (part 26 of 60).

742. photosystem II, EC 1.10.3.9
   2 H2O, water [chloroplast] + 4 H+, proton [chloroplast] + 4 Photon [chloroplast] + 2 Plastoquinone-9 [chloroplast] + 0.00847227 prot_G00279 [chloroplast] + 0.0043989 prot_G00287 [chloroplast] + 0.00585607 prot_G00307 [chloroplast] + 0.00411388 prot_G00566 [chloroplast] + 0.00354605 prot_G00567 [chloroplast] + 0.00863284 prot_G00585 [chloroplast] + 0.00334461 prot_G00915 [chloroplast] + 0.00747528 prot_G01159 [chloroplast] + 0.0106272 prot_G01304 [chloroplast] + 0.0170967 prot_G01589 [chloroplast] + 0.00340117 prot_G01626 [chloroplast] + 0.011025 prot_G01648 [chloroplast] + 0.00884852 prot_G01678 [chloroplast] + 0.0266649 prot_G01705 [chloroplast] + 0.00342562 prot_P56779 [chloroplast] + 0.00150243 prot_P56781 [chloroplast] + 0.0025454 prot_P56782 [chloroplast] + 0.00239724 prot_P56790 [chloroplast] + 0.00163125 prot_P60129 [chloroplast] + 0.00139477 prot_P61839 [chloroplast] + 0.00161446 prot_P62095 [chloroplast] + 0.00152104 prot_P62100 [chloroplast] + 0.00138054 prot_P62109 [chloroplast] + 0.00172321 prot_P62113 [chloroplast] -> O2, oxygen [chloroplast] + 4 H+, proton [thylakoidLumen] + 2 Plastoquinol-9 [chloroplast]
   Genes: ATTaz_0_CG10190 and ATTaz_0_CG10250 and ATTaz_0_CG10360 and ATTaz_0_CG10700 and ATTaz_0_CG10710 and ATTaz_0_1G42060 and ATTaz_0_1G59500 and ATTaz_0_1G70150 and ATTaz_0_2G13910 and ATTaz_0_2G29660 and ATTaz_0_2G29860 and ATTaz_0_3G30370 and ATTaz_0_4G14310 and ATTaz_0_5G64940 and AtCg00070 and AtCg00080 and AtCg00220 and AtCg00300 and AtCg00550 and AtCg00560 and AtCg00570 and AtCg00580 and AtCg00690 and AtCg00700

743. photosystem II, EC 1.10.3.9
   2 H2O, water [chloroplast] + 4 H+, proton [chloroplast] + 4 Photon [chloroplast] + 2 Plastoquinone-9 [chloroplast] + 0.00847227 prot_G00279 [chloroplast] + 0.0043989 prot_G00287 [chloroplast] + 0.00585607 prot_G00307 [chloroplast] + 0.00411388 prot_G00566 [chloroplast] + 0.00354605 prot_G00567 [chloroplast] + 0.00863284 prot_G00585 [chloroplast] + 0.00334461 prot_G00915 [chloroplast] + 0.00721216 prot_G01119 [chloroplast] + 0.0106272 prot_G01304 [chloroplast] + 0.0170967 prot_G01597 [chloroplast] + 0.0118793 prot_G01643 [chloroplast] + 0.00340117 prot_G01676 [chloroplast] + 0.0266649 prot_G01705 [chloroplast] + 0.0114665 prot_G01724 [chloroplast] + 0.00342562 prot_P56779 [chloroplast] + 0.00150243 prot_P56781 [chloroplast] + 0.0025454 prot_P56782 [chloroplast] + 0.00239724 prot_P56790 [chloroplast] + 0.00163125 prot_P60129 [chloroplast] + 0.00139477 prot_P61839 [chloroplast] + 0.00161446 prot_P62095 [chloroplast] + 0.00152104 prot_P62100 [chloroplast] + 0.00138054 prot_P62109 [chloroplast] + 0.00172321 prot_P62113 [chloroplast] -> O2, oxygen [chloroplast] + 4 H+, proton [thylakoidLumen] + 2 Plastoquinol-9 [chloroplast]
   Genes: ATTaz_0_CG10310 and ATTaz_0_CG10360 and ATTaz_0_CG10560 and ATTaz_0_CG10860 and ATTaz_0_CG11200 and ATTaz_0_1G42060 and ATTaz_0_1G59500 and ATTaz_0_1G70150 and ATTaz_0_2G13910 and ATTaz_0_2G29660 and ATTaz_0_2G29860 and ATTaz_0_3G30370 and ATTaz_0_4G28460 and ATTaz_0_5G64940 and AtCg00070 and AtCg00080 and AtCg00220 and AtCg00300 and AtCg00550 and AtCg00560 and AtCg00570 and AtCg00580 and AtCg00690 and AtCg00700

744. photosystem II, EC 1.10.3.9
   2 H2O, water [chloroplast] + 4 H+, proton [chloroplast] + 4 Photon [chloroplast] + 2 Plastoquinone-9 [chloroplast] + 0.00847227 prot_G00279 [chloroplast] + 0.0043989 prot_G00287 [chloroplast] + 0.00585607 prot_G00307 [chloroplast] + 0.00411388 prot_G00566 [chloroplast] + 0.00354605 prot_G00567 [chloroplast] + 0.00863284 prot_G00585 [chloroplast] + 0.00334461 prot_G00915 [chloroplast] + 0.00747528 prot_G01159 [chloroplast] + 0.0106272 prot_G01304 [chloroplast] + 0.0170967 prot_G01604 [chloroplast] + 0.00340117 prot_G01624 [chloroplast] + 0.0118793 prot_G01703 [chloroplast] + 0.0266649 prot_G01705 [chloroplast] + 0.0114665 prot_G01724 [chloroplast] + 0.00342562 prot_P56779 [chloroplast] + 0.00150243 prot_P56781 [chloroplast] + 0.0025454 prot_P56782 [chloroplast] + 0.00239724 prot_P56790 [chloroplast] + 0.00163125 prot_P60129 [chloroplast] + 0.00139477 prot_P61839 [chloroplast] + 0.00161446 prot_P62095 [chloroplast] + 0.00152104 prot_P62100 [chloroplast] + 0.00138054 prot_P62109 [chloroplast] + 0.00172321 prot_P62113 [chloroplast] -> O2, oxygen [chloroplast] + 4 H+, proton [thylakoidLumen] + 2 Plastoquinol-9 [chloroplast]
   Genes: ATTaz_0_CG10110 and ATTaz_0_CG10310 and ATTaz_0_CG10360 and ATTaz_0_CG10570 and ATTaz_0_CG10850 and ATTaz_0_1G42060 and ATTaz_0_1G59500 and ATTaz_0_1G70150 and ATTaz_0_2G13910 and ATTaz_0_2G29660 and ATTaz_0_2G29860 and ATTaz_0_3G30370 and ATTaz_0_4G14310 and ATTaz_0_5G64940 and AtCg00070 and AtCg00080 and AtCg00220 and AtCg00300 and AtCg00550 and AtCg00560 and AtCg00570 and AtCg00580 and AtCg00690 and AtCg00700

745. photosystem II, EC 1.10.3.9
   2 H2O, water [chloroplast] + 4 H+, proton [chloroplast] + 4 Photon [chloroplast] + 2 Plastoquinone-9 [chloroplast] + 0.00847227 prot_G00279 [chloroplast] + 0.0043989 prot_G00287 [chloroplast] + 0.00585607 prot_G00307 [chloroplast] + 0.00411388 prot_G00566 [chloroplast] + 0.00354605 prot_G00567 [chloroplast] + 0.00863284 prot_G00585 [chloroplast] + 0.00334461 prot_G00915 [chloroplast] + 0.00747528 prot_G01159 [chloroplast] + 0.0106272 prot_G01304 [chloroplast] + 0.0170967 prot_G01597 [chloroplast] + 0.00340117 prot_G01676 [chloroplast] + 0.0118793 prot_G01703 [chloroplast] + 0.0266649 prot_G01705 [chloroplast] + 0.0114665 prot_G01724 [chloroplast] + 0.00342562 prot_P56779 [chloroplast] + 0.00150243 prot_P56781 [chloroplast] + 0.0025454 prot_P56782 [chloroplast] + 0.00239724 prot_P56790 [chloroplast] + 0.00163125 prot_P60129 [chloroplast] + 0.00139477 prot_P61839 [chloroplast] + 0.00161446 prot_P62095 [chloroplast] + 0.00152104 prot_P62100 [chloroplast] + 0.00138054 prot_P62109 [chloroplast] + 0.00172321 prot_P62113 [chloroplast] -> O2, oxygen [chloroplast] + 4 H+, proton [thylakoidLumen] + 2 Plastoquinol-9 [chloroplast]
   Genes: ATTaz_0_CG10110 and ATTaz_0_CG10310 and ATTaz_0_CG10360 and ATTaz_0_CG10560 and ATTaz_0_CG10860 and ATTaz_0_1G42060 and ATTaz_0_1G59500 and ATTaz_0_1G70150 and ATTaz_0_2G13910 and ATTaz_0_2G29660 and ATTaz_0_2G29860 and ATTaz_0_3G30370 and ATTaz_0_4G14310 and ATTaz_0_5G64940 and AtCg00070 and AtCg00080 and AtCg00220 and AtCg00300 and AtCg00550 and AtCg00560 and AtCg00570 and AtCg00580 and AtCg00690 and AtCg00700

746. photosystem II, EC 1.10.3.9
   2 H2O, water [chloroplast] + 4 H+, proton [chloroplast] + 4 Photon [chloroplast] + 2 Plastoquinone-9 [chloroplast] + 0.00847227 prot_G00279 [chloroplast] + 0.0043989 prot_G00287 [chloroplast] + 0.00585607 prot_G00307 [chloroplast] + 0.00411388 prot_G00566 [chloroplast] + 0.00354605 prot_G00567 [chloroplast] + 0.00863284 prot_G00585 [chloroplast] + 0.00334461 prot_G00915 [chloroplast] + 0.00747528 prot_G01159 [chloroplast] + 0.0106272 prot_G01304 [chloroplast] + 0.0170967 prot_G01589 [chloroplast] + 0.00340117 prot_G01626 [chloroplast] + 0.0118793 prot_G01703 [chloroplast] + 0.0266649 prot_G01705 [chloroplast] + 0.0114665 prot_G01724 [chloroplast] + 0.00342562 prot_P56779 [chloroplast] + 0.00150243 prot_P56781 [chloroplast] + 0.0025454 prot_P56782 [chloroplast] + 0.00239724 prot_P56790 [chloroplast] + 0.00163125 prot_P60129 [chloroplast] + 0.00139477 prot_P61839 [chloroplast] + 0.00161446 prot_P62095 [chloroplast] + 0.00152104 prot_P62100 [chloroplast] + 0.00138054 prot_P62109 [chloroplast] + 0.00172321 prot_P62113 [chloroplast] -> O2, oxygen [chloroplast] + 4 H+, proton [thylakoidLumen] + 2 Plastoquinol-9 [chloroplast]
   Genes: ATTaz_0_CG10110 and ATTaz_0_CG10310 and ATTaz_0_CG10360 and ATTaz_0_CG10700 and ATTaz_0_CG10710 and ATTaz_0_1G42060 and ATTaz_0_1G59500 and ATTaz_0_1G70150 and ATTaz_0_2G13910 and ATTaz_0_2G29660 and ATTaz_0_2G29860 and ATTaz_0_3G30370 and ATTaz_0_4G14310 and ATTaz_0_5G64940 and AtCg00070 and AtCg00080 and AtCg00220 and AtCg00300 and AtCg00550 and AtCg00560 and AtCg00570 and AtCg00580 and AtCg00690 and AtCg00700

747. photosystem II, EC 1.10.3.9
   2 H2O, water [chloroplast] + 4 H+, proton [chloroplast] + 4 Photon [chloroplast] + 2 Plastoquinone-9 [chloroplast] + 0.00847227 prot_G00279 [chloroplast] + 0.0043989 prot_G00287 [chloroplast] + 0.00585607 prot_G00307 [chloroplast] + 0.00411388 prot_G00566 [chloroplast] + 0.00354605 prot_G00567 [chloroplast] + 0.00863284 prot_G00585 [chloroplast] + 0.00334461 prot_G00915 [chloroplast] + 0.00747528 prot_G01159 [chloroplast] + 0.0106272 prot_G01304 [chloroplast] + 0.0170967 prot_G01604 [chloroplast] + 0.00340117 prot_G01624 [chloroplast] + 0.00884852 prot_G01678 [chloroplast] + 0.0118793 prot_G01703 [chloroplast] + 0.0266649 prot_G01705 [chloroplast] + 0.00342562 prot_P56779 [chloroplast] + 0.00150243 prot_P56781 [chloroplast] + 0.0025454 prot_P56782 [chloroplast] + 0.00239724 prot_P56790 [chloroplast] + 0.00163125 prot_P60129 [chloroplast] + 0.00139477 prot_P61839 [chloroplast] + 0.00161446 prot_P62095 [chloroplast] + 0.00152104 prot_P62100 [chloroplast] + 0.00138054 prot_P62109 [chloroplast] + 0.00172321 prot_P62113 [chloroplast] -> O2, oxygen [chloroplast] + 4 H+, proton [thylakoidLumen] + 2 Plastoquinol-9 [chloroplast]
   Genes: ATTaz_0_CG10110 and ATTaz_0_CG10250 and ATTaz_0_CG10360 and ATTaz_0_CG10570 and ATTaz_0_CG10850 and ATTaz_0_1G42060 and ATTaz_0_1G59500 and ATTaz_0_1G70150 and ATTaz_0_2G13910 and ATTaz_0_2G29660 and ATTaz_0_2G29860 and ATTaz_0_3G30370 and ATTaz_0_4G14310 and ATTaz_0_5G64940 and AtCg00070 and AtCg00080 and AtCg00220 and AtCg00300 and AtCg00550 and AtCg00560 and AtCg00570 and AtCg00580 and AtCg00690 and AtCg00700

748. photosystem II, EC 1.10.3.9
   2 H2O, water [chloroplast] + 4 H+, proton [chloroplast] + 4 Photon [chloroplast] + 2 Plastoquinone-9 [chloroplast] + 0.00847227 prot_G00279 [chloroplast] + 0.0043989 prot_G00287 [chloroplast] + 0.00585607 prot_G00307 [chloroplast] + 0.00411388 prot_G00566 [chloroplast] + 0.00354605 prot_G00567 [chloroplast] + 0.00863284 prot_G00585 [chloroplast] + 0.00334461 prot_G00915 [chloroplast] + 0.00747528 prot_G01159 [chloroplast] + 0.0106272 prot_G01304 [chloroplast] + 0.0170967 prot_G01597 [chloroplast] + 0.00340117 prot_G01676 [chloroplast] + 0.00884852 prot_G01678 [chloroplast] + 0.0118793 prot_G01703 [chloroplast] + 0.0266649 prot_G01705 [chloroplast] + 0.00342562 prot_P56779 [chloroplast] + 0.00150243 prot_P56781 [chloroplast] + 0.0025454 prot_P56782 [chloroplast] + 0.00239724 prot_P56790 [chloroplast] + 0.00163125 prot_P60129 [chloroplast] + 0.00139477 prot_P61839 [chloroplast] + 0.00161446 prot_P62095 [chloroplast] + 0.00152104 prot_P62100 [chloroplast] + 0.00138054 prot_P62109 [chloroplast] + 0.00172321 prot_P62113 [chloroplast] -> O2, oxygen [chloroplast] + 4 H+, proton [thylakoidLumen] + 2 Plastoquinol-9 [chloroplast]
   Genes: ATTaz_0_CG10110 and ATTaz_0_CG10250 and ATTaz_0_CG10360 and ATTaz_0_CG10560 and ATTaz_0_CG10860 and ATTaz_0_1G42060 and ATTaz_0_1G59500 and ATTaz_0_1G70150 and ATTaz_0_2G13910 and ATTaz_0_2G29660 and ATTaz_0_2G29860 and ATTaz_0_3G30370 and ATTaz_0_4G14310 and ATTaz_0_5G64940 and AtCg00070 and AtCg00080 and AtCg00220 and AtCg00300 and AtCg00550 and AtCg00560 and AtCg00570 and AtCg00580 and AtCg00690 and AtCg00700

749. photosystem II, EC 1.10.3.9
   2 H2O, water [chloroplast] + 4 H+, proton [chloroplast] + 4 Photon [chloroplast] + 2 Plastoquinone-9 [chloroplast] + 0.00847227 prot_G00279 [chloroplast] + 0.0043989 prot_G00287 [chloroplast] + 0.00585607 prot_G00307 [chloroplast] + 0.00411388 prot_G00566 [chloroplast] + 0.00354605 prot_G00567 [chloroplast] + 0.00863284 prot_G00585 [chloroplast] + 0.00334461 prot_G00915 [chloroplast] + 0.00747528 prot_G01159 [chloroplast] + 0.0106272 prot_G01304 [chloroplast] + 0.0170967 prot_G01604 [chloroplast] + 0.00340117 prot_G01624 [chloroplast] + 0.0118793 prot_G01641 [chloroplast] + 0.0266649 prot_G01705 [chloroplast] + 0.0114665 prot_G01724 [chloroplast] + 0.00342562 prot_P56779 [chloroplast] + 0.00150243 prot_P56781 [chloroplast] + 0.0025454 prot_P56782 [chloroplast] + 0.00239724 prot_P56790 [chloroplast] + 0.00163125 prot_P60129 [chloroplast] + 0.00139477 prot_P61839 [chloroplast] + 0.00161446 prot_P62095 [chloroplast] + 0.00152104 prot_P62100 [chloroplast] + 0.00138054 prot_P62109 [chloroplast] + 0.00172321 prot_P62113 [chloroplast] -> O2, oxygen [chloroplast] + 4 H+, proton [thylakoidLumen] + 2 Plastoquinol-9 [chloroplast]
   Genes: ATTaz_0_CG10050 and ATTaz_0_CG10310 and ATTaz_0_CG10360 and ATTaz_0_CG10570 and ATTaz_0_CG10850 and ATTaz_0_1G42060 and ATTaz_0_1G59500 and ATTaz_0_1G70150 and ATTaz_0_2G13910 and ATTaz_0_2G29660 and ATTaz_0_2G29860 and ATTaz_0_3G30370 and ATTaz_0_4G14310 and ATTaz_0_5G64940 and AtCg00070 and AtCg00080 and AtCg00220 and AtCg00300 and AtCg00550 and AtCg00560 and AtCg00570 and AtCg00580 and AtCg00690 and AtCg00700

750. photosystem II, EC 1.10.3.9
   2 H2O, water [chloroplast] + 4 H+, proton [chloroplast] + 4 Photon [chloroplast] + 2 Plastoquinone-9 [chloroplast] + 0.00847227 prot_G00279 [chloroplast] + 0.0043989 prot_G00287 [chloroplast] + 0.00585607 prot_G00307 [chloroplast] + 0.00411388 prot_G00566 [chloroplast] + 0.00354605 prot_G00567 [chloroplast] + 0.00863284 prot_G00585 [chloroplast] + 0.00334461 prot_G00915 [chloroplast] + 0.00747528 prot_G01159 [chloroplast] + 0.0106272 prot_G01304 [chloroplast] + 0.0170967 prot_G01597 [chloroplast] + 0.0118793 prot_G01641 [chloroplast] + 0.00340117 prot_G01676 [chloroplast] + 0.0266649 prot_G01705 [chloroplast] + 0.0114665 prot_G01724 [chloroplast] + 0.00342562 prot_P56779 [chloroplast] + 0.00150243 prot_P56781 [chloroplast] + 0.0025454 prot_P56782 [chloroplast] + 0.00239724 prot_P56790 [chloroplast] + 0.00163125 prot_P60129 [chloroplast] + 0.00139477 prot_P61839 [chloroplast] + 0.00161446 prot_P62095 [chloroplast] + 0.00152104 prot_P62100 [chloroplast] + 0.00138054 prot_P62109 [chloroplast] + 0.00172321 prot_P62113 [chloroplast] -> O2, oxygen [chloroplast] + 4 H+, proton [thylakoidLumen] + 2 Plastoquinol-9 [chloroplast]
   Genes: ATTaz_0_CG10050 and ATTaz_0_CG10310 and ATTaz_0_CG10360 and ATTaz_0_CG10560 and ATTaz_0_CG10860 and ATTaz_0_1G42060 and ATTaz_0_1G59500 and ATTaz_0_1G70150 and ATTaz_0_2G13910 and ATTaz_0_2G29660 and ATTaz_0_2G29860 and ATTaz_0_3G30370 and ATTaz_0_4G14310 and ATTaz_0_5G64940 and AtCg00070 and AtCg00080 and AtCg00220 and AtCg00300 and AtCg00550 and AtCg00560 and AtCg00570 and AtCg00580 and AtCg00690 and AtCg00700

751. photosystem II, EC 1.10.3.9
   2 H2O, water [chloroplast] + 4 H+, proton [chloroplast] + 4 Photon [chloroplast] + 2 Plastoquinone-9 [chloroplast] + 0.00847227 prot_G00279 [chloroplast] + 0.0043989 prot_G00287 [chloroplast] + 0.00585607 prot_G00307 [chloroplast] + 0.00411388 prot_G00566 [chloroplast] + 0.00354605 prot_G00567 [chloroplast] + 0.00863284 prot_G00585 [chloroplast] + 0.00334461 prot_G00915 [chloroplast] + 0.00747528 prot_G01159 [chloroplast] + 0.0106272 prot_G01304 [chloroplast] + 0.0170967 prot_G01589 [chloroplast] + 0.00340117 prot_G01624 [chloroplast] + 0.011025 prot_G01648 [chloroplast] + 0.0266649 prot_G01705 [chloroplast] + 0.0114665 prot_G01724 [chloroplast] + 0.00342562 prot_P56779 [chloroplast] + 0.00150243 prot_P56781 [chloroplast] + 0.0025454 prot_P56782 [chloroplast] + 0.00239724 prot_P56790 [chloroplast] + 0.00163125 prot_P60129 [chloroplast] + 0.00139477 prot_P61839 [chloroplast] + 0.00161446 prot_P62095 [chloroplast] + 0.00152104 prot_P62100 [chloroplast] + 0.00138054 prot_P62109 [chloroplast] + 0.00172321 prot_P62113 [chloroplast] -> O2, oxygen [chloroplast] + 4 H+, proton [thylakoidLumen] + 2 Plastoquinol-9 [chloroplast]
   Genes: ATTaz_0_CG10190 and ATTaz_0_CG10310 and ATTaz_0_CG10360 and ATTaz_0_CG10570 and ATTaz_0_CG10700 and ATTaz_0_1G42060 and ATTaz_0_1G59500 and ATTaz_0_1G70150 and ATTaz_0_2G13910 and ATTaz_0_2G29660 and ATTaz_0_2G29860 and ATTaz_0_3G30370 and ATTaz_0_4G14310 and ATTaz_0_5G64940 and AtCg00070 and AtCg00080 and AtCg00220 and AtCg00300 and AtCg00550 and AtCg00560 and AtCg00570 and AtCg00580 and AtCg00690 and AtCg00700

752. photosystem II, EC 1.10.3.9
   2 H2O, water [chloroplast] + 4 H+, proton [chloroplast] + 4 Photon [chloroplast] + 2 Plastoquinone-9 [chloroplast] + 0.00847227 prot_G00279 [chloroplast] + 0.0043989 prot_G00287 [chloroplast] + 0.00585607 prot_G00307 [chloroplast] + 0.00411388 prot_G00566 [chloroplast] + 0.00354605 prot_G00567 [chloroplast] + 0.00863284 prot_G00585 [chloroplast] + 0.00334461 prot_G00915 [chloroplast] + 0.00747528 prot_G01159 [chloroplast] + 0.0106272 prot_G01304 [chloroplast] + 0.0170967 prot_G01597 [chloroplast] + 0.00340117 prot_G01626 [chloroplast] + 0.011025 prot_G01648 [chloroplast] + 0.0266649 prot_G01705 [chloroplast] + 0.0114665 prot_G01724 [chloroplast] + 0.00342562 prot_P56779 [chloroplast] + 0.00150243 prot_P56781 [chloroplast] + 0.0025454 prot_P56782 [chloroplast] + 0.00239724 prot_P56790 [chloroplast] + 0.00163125 prot_P60129 [chloroplast] + 0.00139477 prot_P61839 [chloroplast] + 0.00161446 prot_P62095 [chloroplast] + 0.00152104 prot_P62100 [chloroplast] + 0.00138054 prot_P62109 [chloroplast] + 0.00172321 prot_P62113 [chloroplast] -> O2, oxygen [chloroplast] + 4 H+, proton [thylakoidLumen] + 2 Plastoquinol-9 [chloroplast]
   Genes: ATTaz_0_CG10190 and ATTaz_0_CG10310 and ATTaz_0_CG10360 and ATTaz_0_CG10560 and ATTaz_0_CG10710 and ATTaz_0_1G42060 and ATTaz_0_1G59500 and ATTaz_0_1G70150 and ATTaz_0_2G13910 and ATTaz_0_2G29660 and ATTaz_0_2G29860 and ATTaz_0_3G30370 and ATTaz_0_4G14310 and ATTaz_0_5G64940 and AtCg00070 and AtCg00080 and AtCg00220 and AtCg00300 and AtCg00550 and AtCg00560 and AtCg00570 and AtCg00580 and AtCg00690 and AtCg00700

753. photosystem II, EC 1.10.3.9
   2 H2O, water [chloroplast] + 4 H+, proton [chloroplast] + 4 Photon [chloroplast] + 2 Plastoquinone-9 [chloroplast] + 0.00847227 prot_G00279 [chloroplast] + 0.0043989 prot_G00287 [chloroplast] + 0.00585607 prot_G00307 [chloroplast] + 0.00411388 prot_G00566 [chloroplast] + 0.00354605 prot_G00567 [chloroplast] + 0.00863284 prot_G00585 [chloroplast] + 0.00334461 prot_G00915 [chloroplast] + 0.00747528 prot_G01159 [chloroplast] + 0.0106272 prot_G01304 [chloroplast] + 0.0170967 prot_G01589 [chloroplast] + 0.00340117 prot_G01626 [chloroplast] + 0.00884852 prot_G01678 [chloroplast] + 0.0118793 prot_G01703 [chloroplast] + 0.0266649 prot_G01705 [chloroplast] + 0.00342562 prot_P56779 [chloroplast] + 0.00150243 prot_P56781 [chloroplast] + 0.0025454 prot_P56782 [chloroplast] + 0.00239724 prot_P56790 [chloroplast] + 0.00163125 prot_P60129 [chloroplast] + 0.00139477 prot_P61839 [chloroplast] + 0.00161446 prot_P62095 [chloroplast] + 0.00152104 prot_P62100 [chloroplast] + 0.00138054 prot_P62109 [chloroplast] + 0.00172321 prot_P62113 [chloroplast] -> O2, oxygen [chloroplast] + 4 H+, proton [thylakoidLumen] + 2 Plastoquinol-9 [chloroplast]
   Genes: ATTaz_0_CG10110 and ATTaz_0_CG10250 and ATTaz_0_CG10360 and ATTaz_0_CG10700 and ATTaz_0_CG10710 and ATTaz_0_1G42060 and ATTaz_0_1G59500 and ATTaz_0_1G70150 and ATTaz_0_2G13910 and ATTaz_0_2G29660 and ATTaz_0_2G29860 and ATTaz_0_3G30370 and ATTaz_0_4G14310 and ATTaz_0_5G64940 and AtCg00070 and AtCg00080 and AtCg00220 and AtCg00300 and AtCg00550 and AtCg00560 and AtCg00570 and AtCg00580 and AtCg00690 and AtCg00700

754. photosystem II, EC 1.10.3.9
   2 H2O, water [chloroplast] + 4 H+, proton [chloroplast] + 4 Photon [chloroplast] + 2 Plastoquinone-9 [chloroplast] + 0.00847227 prot_G00279 [chloroplast] + 0.0043989 prot_G00287 [chloroplast] + 0.00585607 prot_G00307 [chloroplast] + 0.00411388 prot_G00566 [chloroplast] + 0.00354605 prot_G00567 [chloroplast] + 0.00863284 prot_G00585 [chloroplast] + 0.00334461 prot_G00915 [chloroplast] + 0.00721216 prot_G01119 [chloroplast] + 0.0106272 prot_G01304 [chloroplast] + 0.00340117 prot_G01583 [chloroplast] + 0.0170967 prot_G01604 [chloroplast] + 0.0118793 prot_G01643 [chloroplast] + 0.0266649 prot_G01705 [chloroplast] + 0.0114665 prot_G01724 [chloroplast] + 0.00342562 prot_P56779 [chloroplast] + 0.00150243 prot_P56781 [chloroplast] + 0.0025454 prot_P56782 [chloroplast] + 0.00239724 prot_P56790 [chloroplast] + 0.00163125 prot_P60129 [chloroplast] + 0.00139477 prot_P61839 [chloroplast] + 0.00161446 prot_P62095 [chloroplast] + 0.00152104 prot_P62100 [chloroplast] + 0.00138054 prot_P62109 [chloroplast] + 0.00172321 prot_P62113 [chloroplast] -> O2, oxygen [chloroplast] + 4 H+, proton [thylakoidLumen] + 2 Plastoquinol-9 [chloroplast]
   Genes: ATTaz_0_CG10310 and ATTaz_0_CG10360 and ATTaz_0_CG10850 and ATTaz_0_CG11080 and ATTaz_0_CG11200 and ATTaz_0_1G42060 and ATTaz_0_1G59500 and ATTaz_0_1G70150 and ATTaz_0_2G13910 and ATTaz_0_2G29660 and ATTaz_0_2G29860 and ATTaz_0_3G30370 and ATTaz_0_4G28460 and ATTaz_0_5G64940 and AtCg00070 and AtCg00080 and AtCg00220 and AtCg00300 and AtCg00550 and AtCg00560 and AtCg00570 and AtCg00580 and AtCg00690 and AtCg00700

755. photosystem II, EC 1.10.3.9
   2 H2O, water [chloroplast] + 4 H+, proton [chloroplast] + 4 Photon [chloroplast] + 2 Plastoquinone-9 [chloroplast] + 0.00847227 prot_G00279 [chloroplast] + 0.0043989 prot_G00287 [chloroplast] + 0.00585607 prot_G00307 [chloroplast] + 0.00411388 prot_G00566 [chloroplast] + 0.00354605 prot_G00567 [chloroplast] + 0.00863284 prot_G00585 [chloroplast] + 0.00334461 prot_G00915 [chloroplast] + 0.00721216 prot_G01119 [chloroplast] + 0.0106272 prot_G01304 [chloroplast] + 0.0170967 prot_G01589 [chloroplast] + 0.00340117 prot_G01626 [chloroplast] + 0.0118793 prot_G01643 [chloroplast] + 0.0266649 prot_G01705 [chloroplast] + 0.0114665 prot_G01724 [chloroplast] + 0.00342562 prot_P56779 [chloroplast] + 0.00150243 prot_P56781 [chloroplast] + 0.0025454 prot_P56782 [chloroplast] + 0.00239724 prot_P56790 [chloroplast] + 0.00163125 prot_P60129 [chloroplast] + 0.00139477 prot_P61839 [chloroplast] + 0.00161446 prot_P62095 [chloroplast] + 0.00152104 prot_P62100 [chloroplast] + 0.00138054 prot_P62109 [chloroplast] + 0.00172321 prot_P62113 [chloroplast] -> O2, oxygen [chloroplast] + 4 H+, proton [thylakoidLumen] + 2 Plastoquinol-9 [chloroplast]
   Genes: ATTaz_0_CG10310 and ATTaz_0_CG10360 and ATTaz_0_CG10700 and ATTaz_0_CG10710 and ATTaz_0_CG11200 and ATTaz_0_1G42060 and ATTaz_0_1G59500 and ATTaz_0_1G70150 and ATTaz_0_2G13910 and ATTaz_0_2G29660 and ATTaz_0_2G29860 and ATTaz_0_3G30370 and ATTaz_0_4G28460 and ATTaz_0_5G64940 and AtCg00070 and AtCg00080 and AtCg00220 and AtCg00300 and AtCg00550 and AtCg00560 and AtCg00570 and AtCg00580 and AtCg00690 and AtCg00700

756. photosystem II, EC 1.10.3.9
   2 H2O, water [chloroplast] + 4 H+, proton [chloroplast] + 4 Photon [chloroplast] + 2 Plastoquinone-9 [chloroplast] + 0.00847227 prot_G00279 [chloroplast] + 0.0043989 prot_G00287 [chloroplast] + 0.00585607 prot_G00307 [chloroplast] + 0.00411388 prot_G00566 [chloroplast] + 0.00354605 prot_G00567 [chloroplast] + 0.00863284 prot_G00585 [chloroplast] + 0.00334461 prot_G00915 [chloroplast] + 0.00747528 prot_G01159 [chloroplast] + 0.0106272 prot_G01304 [chloroplast] + 0.0170967 prot_G01589 [chloroplast] + 0.00340117 prot_G01626 [chloroplast] + 0.0118793 prot_G01641 [chloroplast] + 0.0266649 prot_G01705 [chloroplast] + 0.0114665 prot_G01724 [chloroplast] + 0.00342562 prot_P56779 [chloroplast] + 0.00150243 prot_P56781 [chloroplast] + 0.0025454 prot_P56782 [chloroplast] + 0.00239724 prot_P56790 [chloroplast] + 0.00163125 prot_P60129 [chloroplast] + 0.00139477 prot_P61839 [chloroplast] + 0.00161446 prot_P62095 [chloroplast] + 0.00152104 prot_P62100 [chloroplast] + 0.00138054 prot_P62109 [chloroplast] + 0.00172321 prot_P62113 [chloroplast] -> O2, oxygen [chloroplast] + 4 H+, proton [thylakoidLumen] + 2 Plastoquinol-9 [chloroplast]
   Genes: ATTaz_0_CG10050 and ATTaz_0_CG10310 and ATTaz_0_CG10360 and ATTaz_0_CG10700 and ATTaz_0_CG10710 and ATTaz_0_1G42060 and ATTaz_0_1G59500 and ATTaz_0_1G70150 and ATTaz_0_2G13910 and ATTaz_0_2G29660 and ATTaz_0_2G29860 and ATTaz_0_3G30370 and ATTaz_0_4G14310 and ATTaz_0_5G64940 and AtCg00070 and AtCg00080 and AtCg00220 and AtCg00300 and AtCg00550 and AtCg00560 and AtCg00570 and AtCg00580 and AtCg00690 and AtCg00700

757. photosystem II, EC 1.10.3.9
   2 H2O, water [chloroplast] + 4 H+, proton [chloroplast] + 4 Photon [chloroplast] + 2 Plastoquinone-9 [chloroplast] + 0.00847227 prot_G00279 [chloroplast] + 0.0043989 prot_G00287 [chloroplast] + 0.00585607 prot_G00307 [chloroplast] + 0.00411388 prot_G00566 [chloroplast] + 0.00354605 prot_G00567 [chloroplast] + 0.00863284 prot_G00585 [chloroplast] + 0.00334461 prot_G00915 [chloroplast] + 0.00747528 prot_G01159 [chloroplast] + 0.0106272 prot_G01304 [chloroplast] + 0.0170967 prot_G01604 [chloroplast] + 0.00340117 prot_G01624 [chloroplast] + 0.0118793 prot_G01641 [chloroplast] + 0.00884852 prot_G01678 [chloroplast] + 0.0266649 prot_G01705 [chloroplast] + 0.00342562 prot_P56779 [chloroplast] + 0.00150243 prot_P56781 [chloroplast] + 0.0025454 prot_P56782 [chloroplast] + 0.00239724 prot_P56790 [chloroplast] + 0.00163125 prot_P60129 [chloroplast] + 0.00139477 prot_P61839 [chloroplast] + 0.00161446 prot_P62095 [chloroplast] + 0.00152104 prot_P62100 [chloroplast] + 0.00138054 prot_P62109 [chloroplast] + 0.00172321 prot_P62113 [chloroplast] -> O2, oxygen [chloroplast] + 4 H+, proton [thylakoidLumen] + 2 Plastoquinol-9 [chloroplast]
   Genes: ATTaz_0_CG10050 and ATTaz_0_CG10250 and ATTaz_0_CG10360 and ATTaz_0_CG10570 and ATTaz_0_CG10850 and ATTaz_0_1G42060 and ATTaz_0_1G59500 and ATTaz_0_1G70150 and ATTaz_0_2G13910 and ATTaz_0_2G29660 and ATTaz_0_2G29860 and ATTaz_0_3G30370 and ATTaz_0_4G14310 and ATTaz_0_5G64940 and AtCg00070 and AtCg00080 and AtCg00220 and AtCg00300 and AtCg00550 and AtCg00560 and AtCg00570 and AtCg00580 and AtCg00690 and AtCg00700

758. photosystem II, EC 1.10.3.9
   2 H2O, water [chloroplast] + 4 H+, proton [chloroplast] + 4 Photon [chloroplast] + 2 Plastoquinone-9 [chloroplast] + 0.00847227 prot_G00279 [chloroplast] + 0.0043989 prot_G00287 [chloroplast] + 0.00585607 prot_G00307 [chloroplast] + 0.00411388 prot_G00566 [chloroplast] + 0.00354605 prot_G00567 [chloroplast] + 0.00863284 prot_G00585 [chloroplast] + 0.00334461 prot_G00915 [chloroplast] + 0.00747528 prot_G01159 [chloroplast] + 0.0106272 prot_G01304 [chloroplast] + 0.0170967 prot_G01597 [chloroplast] + 0.0118793 prot_G01641 [chloroplast] + 0.00340117 prot_G01676 [chloroplast] + 0.00884852 prot_G01678 [chloroplast] + 0.0266649 prot_G01705 [chloroplast] + 0.00342562 prot_P56779 [chloroplast] + 0.00150243 prot_P56781 [chloroplast] + 0.0025454 prot_P56782 [chloroplast] + 0.00239724 prot_P56790 [chloroplast] + 0.00163125 prot_P60129 [chloroplast] + 0.00139477 prot_P61839 [chloroplast] + 0.00161446 prot_P62095 [chloroplast] + 0.00152104 prot_P62100 [chloroplast] + 0.00138054 prot_P62109 [chloroplast] + 0.00172321 prot_P62113 [chloroplast] -> O2, oxygen [chloroplast] + 4 H+, proton [thylakoidLumen] + 2 Plastoquinol-9 [chloroplast]
   Genes: ATTaz_0_CG10050 and ATTaz_0_CG10250 and ATTaz_0_CG10360 and ATTaz_0_CG10560 and ATTaz_0_CG10860 and ATTaz_0_1G42060 and ATTaz_0_1G59500 and ATTaz_0_1G70150 and ATTaz_0_2G13910 and ATTaz_0_2G29660 and ATTaz_0_2G29860 and ATTaz_0_3G30370 and ATTaz_0_4G14310 and ATTaz_0_5G64940 and AtCg00070 and AtCg00080 and AtCg00220 and AtCg00300 and AtCg00550 and AtCg00560 and AtCg00570 and AtCg00580 and AtCg00690 and AtCg00700

759. photosystem II, EC 1.10.3.9
   2 H2O, water [chloroplast] + 4 H+, proton [chloroplast] + 4 Photon [chloroplast] + 2 Plastoquinone-9 [chloroplast] + 0.00847227 prot_G00279 [chloroplast] + 0.0043989 prot_G00287 [chloroplast] + 0.00585607 prot_G00307 [chloroplast] + 0.00411388 prot_G00566 [chloroplast] + 0.00354605 prot_G00567 [chloroplast] + 0.00863284 prot_G00585 [chloroplast] + 0.00334461 prot_G00915 [chloroplast] + 0.00747528 prot_G01159 [chloroplast] + 0.0106272 prot_G01304 [chloroplast] + 0.0170967 prot_G01589 [chloroplast] + 0.00340117 prot_G01624 [chloroplast] + 0.011025 prot_G01648 [chloroplast] + 0.00884852 prot_G01678 [chloroplast] + 0.0266649 prot_G01705 [chloroplast] + 0.00342562 prot_P56779 [chloroplast] + 0.00150243 prot_P56781 [chloroplast] + 0.0025454 prot_P56782 [chloroplast] + 0.00239724 prot_P56790 [chloroplast] + 0.00163125 prot_P60129 [chloroplast] + 0.00139477 prot_P61839 [chloroplast] + 0.00161446 prot_P62095 [chloroplast] + 0.00152104 prot_P62100 [chloroplast] + 0.00138054 prot_P62109 [chloroplast] + 0.00172321 prot_P62113 [chloroplast] -> O2, oxygen [chloroplast] + 4 H+, proton [thylakoidLumen] + 2 Plastoquinol-9 [chloroplast]
   Genes: ATTaz_0_CG10190 and ATTaz_0_CG10250 and ATTaz_0_CG10360 and ATTaz_0_CG10570 and ATTaz_0_CG10700 and ATTaz_0_1G42060 and ATTaz_0_1G59500 and ATTaz_0_1G70150 and ATTaz_0_2G13910 and ATTaz_0_2G29660 and ATTaz_0_2G29860 and ATTaz_0_3G30370 and ATTaz_0_4G14310 and ATTaz_0_5G64940 and AtCg00070 and AtCg00080 and AtCg00220 and AtCg00300 and AtCg00550 and AtCg00560 and AtCg00570 and AtCg00580 and AtCg00690 and AtCg00700

760. photosystem II, EC 1.10.3.9
   2 H2O, water [chloroplast] + 4 H+, proton [chloroplast] + 4 Photon [chloroplast] + 2 Plastoquinone-9 [chloroplast] + 0.00847227 prot_G00279 [chloroplast] + 0.0043989 prot_G00287 [chloroplast] + 0.00585607 prot_G00307 [chloroplast] + 0.00411388 prot_G00566 [chloroplast] + 0.00354605 prot_G00567 [chloroplast] + 0.00863284 prot_G00585 [chloroplast] + 0.00334461 prot_G00915 [chloroplast] + 0.00747528 prot_G01159 [chloroplast] + 0.0106272 prot_G01304 [chloroplast] + 0.0170967 prot_G01597 [chloroplast] + 0.00340117 prot_G01626 [chloroplast] + 0.011025 prot_G01648 [chloroplast] + 0.00884852 prot_G01678 [chloroplast] + 0.0266649 prot_G01705 [chloroplast] + 0.00342562 prot_P56779 [chloroplast] + 0.00150243 prot_P56781 [chloroplast] + 0.0025454 prot_P56782 [chloroplast] + 0.00239724 prot_P56790 [chloroplast] + 0.00163125 prot_P60129 [chloroplast] + 0.00139477 prot_P61839 [chloroplast] + 0.00161446 prot_P62095 [chloroplast] + 0.00152104 prot_P62100 [chloroplast] + 0.00138054 prot_P62109 [chloroplast] + 0.00172321 prot_P62113 [chloroplast] -> O2, oxygen [chloroplast] + 4 H+, proton [thylakoidLumen] + 2 Plastoquinol-9 [chloroplast]
   Genes: ATTaz_0_CG10190 and ATTaz_0_CG10250 and ATTaz_0_CG10360 and ATTaz_0_CG10560 and ATTaz_0_CG10710 and ATTaz_0_1G42060 and ATTaz_0_1G59500 and ATTaz_0_1G70150 and ATTaz_0_2G13910 and ATTaz_0_2G29660 and ATTaz_0_2G29860 and ATTaz_0_3G30370 and ATTaz_0_4G14310 and ATTaz_0_5G64940 and AtCg00070 and AtCg00080 and AtCg00220 and AtCg00300 and AtCg00550 and AtCg00560 and AtCg00570 and AtCg00580 and AtCg00690 and AtCg00700

761. photosystem II, EC 1.10.3.9
   2 H2O, water [chloroplast] + 4 H+, proton [chloroplast] + 4 Photon [chloroplast] + 2 Plastoquinone-9 [chloroplast] + 0.00847227 prot_G00279 [chloroplast] + 0.0043989 prot_G00287 [chloroplast] + 0.00585607 prot_G00307 [chloroplast] + 0.00411388 prot_G00566 [chloroplast] + 0.00354605 prot_G00567 [chloroplast] + 0.00863284 prot_G00585 [chloroplast] + 0.00334461 prot_G00915 [chloroplast] + 0.00747528 prot_G01159 [chloroplast] + 0.0106272 prot_G01304 [chloroplast] + 0.0170967 prot_G01589 [chloroplast] + 0.00340117 prot_G01626 [chloroplast] + 0.0118793 prot_G01641 [chloroplast] + 0.00884852 prot_G01678 [chloroplast] + 0.0266649 prot_G01705 [chloroplast] + 0.00342562 prot_P56779 [chloroplast] + 0.00150243 prot_P56781 [chloroplast] + 0.0025454 prot_P56782 [chloroplast] + 0.00239724 prot_P56790 [chloroplast] + 0.00163125 prot_P60129 [chloroplast] + 0.00139477 prot_P61839 [chloroplast] + 0.00161446 prot_P62095 [chloroplast] + 0.00152104 prot_P62100 [chloroplast] + 0.00138054 prot_P62109 [chloroplast] + 0.00172321 prot_P62113 [chloroplast] -> O2, oxygen [chloroplast] + 4 H+, proton [thylakoidLumen] + 2 Plastoquinol-9 [chloroplast]
   Genes: ATTaz_0_CG10050 and ATTaz_0_CG10250 and ATTaz_0_CG10360 and ATTaz_0_CG10700 and ATTaz_0_CG10710 and ATTaz_0_1G42060 and ATTaz_0_1G59500 and ATTaz_0_1G70150 and ATTaz_0_2G13910 and ATTaz_0_2G29660 and ATTaz_0_2G29860 and ATTaz_0_3G30370 and ATTaz_0_4G14310 and ATTaz_0_5G64940 and AtCg00070 and AtCg00080 and AtCg00220 and AtCg00300 and AtCg00550 and AtCg00560 and AtCg00570 and AtCg00580 and AtCg00690 and AtCg00700

762. photosystem II, EC 1.10.3.9
   2 H2O, water [chloroplast] + 4 H+, proton [chloroplast] + 4 Photon [chloroplast] + 2 Plastoquinone-9 [chloroplast] + 0.00847227 prot_G00279 [chloroplast] + 0.0043989 prot_G00287 [chloroplast] + 0.00585607 prot_G00307 [chloroplast] + 0.00411388 prot_G00566 [chloroplast] + 0.00354605 prot_G00567 [chloroplast] + 0.00863284 prot_G00585 [chloroplast] + 0.00334461 prot_G00915 [chloroplast] + 0.00747528 prot_G01159 [chloroplast] + 0.0106272 prot_G01304 [chloroplast] + 0.0170967 prot_G01589 [chloroplast] + 0.00340117 prot_G01624 [chloroplast] + 0.0118793 prot_G01703 [chloroplast] + 0.0266649 prot_G01705 [chloroplast] + 0.0114665 prot_G01724 [chloroplast] + 0.00342562 prot_P56779 [chloroplast] + 0.00150243 prot_P56781 [chloroplast] + 0.0025454 prot_P56782 [chloroplast] + 0.00239724 prot_P56790 [chloroplast] + 0.00163125 prot_P60129 [chloroplast] + 0.00139477 prot_P61839 [chloroplast] + 0.00161446 prot_P62095 [chloroplast] + 0.00152104 prot_P62100 [chloroplast] + 0.00138054 prot_P62109 [chloroplast] + 0.00172321 prot_P62113 [chloroplast] -> O2, oxygen [chloroplast] + 4 H+, proton [thylakoidLumen] + 2 Plastoquinol-9 [chloroplast]
   Genes: ATTaz_0_CG10110 and ATTaz_0_CG10310 and ATTaz_0_CG10360 and ATTaz_0_CG10570 and ATTaz_0_CG10700 and ATTaz_0_1G42060 and ATTaz_0_1G59500 and ATTaz_0_1G70150 and ATTaz_0_2G13910 and ATTaz_0_2G29660 and ATTaz_0_2G29860 and ATTaz_0_3G30370 and ATTaz_0_4G14310 and ATTaz_0_5G64940 and AtCg00070 and AtCg00080 and AtCg00220 and AtCg00300 and AtCg00550 and AtCg00560 and AtCg00570 and AtCg00580 and AtCg00690 and AtCg00700

763. photosystem II, EC 1.10.3.9
   2 H2O, water [chloroplast] + 4 H+, proton [chloroplast] + 4 Photon [chloroplast] + 2 Plastoquinone-9 [chloroplast] + 0.00847227 prot_G00279 [chloroplast] + 0.0043989 prot_G00287 [chloroplast] + 0.00585607 prot_G00307 [chloroplast] + 0.00411388 prot_G00566 [chloroplast] + 0.00354605 prot_G00567 [chloroplast] + 0.00863284 prot_G00585 [chloroplast] + 0.00334461 prot_G00915 [chloroplast] + 0.00747528 prot_G01159 [chloroplast] + 0.0106272 prot_G01304 [chloroplast] + 0.0170967 prot_G01597 [chloroplast] + 0.00340117 prot_G01626 [chloroplast] + 0.0118793 prot_G01703 [chloroplast] + 0.0266649 prot_G01705 [chloroplast] + 0.0114665 prot_G01724 [chloroplast] + 0.00342562 prot_P56779 [chloroplast] + 0.00150243 prot_P56781 [chloroplast] + 0.0025454 prot_P56782 [chloroplast] + 0.00239724 prot_P56790 [chloroplast] + 0.00163125 prot_P60129 [chloroplast] + 0.00139477 prot_P61839 [chloroplast] + 0.00161446 prot_P62095 [chloroplast] + 0.00152104 prot_P62100 [chloroplast] + 0.00138054 prot_P62109 [chloroplast] + 0.00172321 prot_P62113 [chloroplast] -> O2, oxygen [chloroplast] + 4 H+, proton [thylakoidLumen] + 2 Plastoquinol-9 [chloroplast]
   Genes: ATTaz_0_CG10110 and ATTaz_0_CG10310 and ATTaz_0_CG10360 and ATTaz_0_CG10560 and ATTaz_0_CG10710 and ATTaz_0_1G42060 and ATTaz_0_1G59500 and ATTaz_0_1G70150 and ATTaz_0_2G13910 and ATTaz_0_2G29660 and ATTaz_0_2G29860 and ATTaz_0_3G30370 and ATTaz_0_4G14310 and ATTaz_0_5G64940 and AtCg00070 and AtCg00080 and AtCg00220 and AtCg00300 and AtCg00550 and AtCg00560 and AtCg00570 and AtCg00580 and AtCg00690 and AtCg00700

764. photosystem II, EC 1.10.3.9
   2 H2O, water [chloroplast] + 4 H+, proton [chloroplast] + 4 Photon [chloroplast] + 2 Plastoquinone-9 [chloroplast] + 0.00847227 prot_G00279 [chloroplast] + 0.0043989 prot_G00287 [chloroplast] + 0.00585607 prot_G00307 [chloroplast] + 0.00411388 prot_G00566 [chloroplast] + 0.00354605 prot_G00567 [chloroplast] + 0.00863284 prot_G00585 [chloroplast] + 0.00334461 prot_G00915 [chloroplast] + 0.00747528 prot_G01159 [chloroplast] + 0.0106272 prot_G01304 [chloroplast] + 0.0170967 prot_G01597 [chloroplast] + 0.00340117 prot_G01624 [chloroplast] + 0.011025 prot_G01648 [chloroplast] + 0.0266649 prot_G01705 [chloroplast] + 0.0114665 prot_G01724 [chloroplast] + 0.00342562 prot_P56779 [chloroplast] + 0.00150243 prot_P56781 [chloroplast] + 0.0025454 prot_P56782 [chloroplast] + 0.00239724 prot_P56790 [chloroplast] + 0.00163125 prot_P60129 [chloroplast] + 0.00139477 prot_P61839 [chloroplast] + 0.00161446 prot_P62095 [chloroplast] + 0.00152104 prot_P62100 [chloroplast] + 0.00138054 prot_P62109 [chloroplast] + 0.00172321 prot_P62113 [chloroplast] -> O2, oxygen [chloroplast] + 4 H+, proton [thylakoidLumen] + 2 Plastoquinol-9 [chloroplast]
   Genes: ATTaz_0_CG10190 and ATTaz_0_CG10310 and ATTaz_0_CG10360 and ATTaz_0_CG10560 and ATTaz_0_CG10570 and ATTaz_0_1G42060 and ATTaz_0_1G59500 and ATTaz_0_1G70150 and ATTaz_0_2G13910 and ATTaz_0_2G29660 and ATTaz_0_2G29860 and ATTaz_0_3G30370 and ATTaz_0_4G14310 and ATTaz_0_5G64940 and AtCg00070 and AtCg00080 and AtCg00220 and AtCg00300 and AtCg00550 and AtCg00560 and AtCg00570 and AtCg00580 and AtCg00690 and AtCg00700

Subsystem: Lightreactions